Fatty acid metabolism - Carassius auratus (goldfish) (part 1 of 2)
KEGG pathway caua01212
Organism: Carassius auratus (goldfish) (Eukaryotes > Animals > Fishes > Cypriniformes)
Projected from a reference pathway through KEGG orthologs, so not all of it need apply to this organism.
Class: Pathway map

## Fatty acid biosynthesis, elongation (module M00083, complete in this genome)
1) Acetyl-[acyl-carrier protein] + Malonyl-[acyl-carrier protein] => Acetoacetyl-[acp]. Acetyl-[acyl-carrier protein] + Malonyl-[acyl-carrier protein] <=> Acetoacetyl-[acp] + CO2 + Acyl-carrier protein (R04355, EC 2.3.1.179, 2.3.1.85). Catalysed by fatty acid synthase, animal type: 113055967, 113064170, 113111640; 3-oxoacyl-[acyl-carrier-protein] synthase II: 113062578, 113119613, 113119827.
2) Acetoacetyl-[acp] => (3R)-3-Hydroxybutanoyl-[acyl-carrier protein]. (3R)-3-Hydroxybutanoyl-[acyl-carrier protein] + NADP+ <=> Acetoacetyl-[acp] + NADPH + H+ (R04533, EC 2.3.1.85, 1.1.1.-). Catalysed by fatty acid synthase, animal type: 113055967, 113064170, 113111640; carbonyl reductase 4 / 3-oxoacyl-[acyl-carrier protein] reductase beta subunit: cbr4 (113037773).
3) (3R)-3-Hydroxybutanoyl-[acyl-carrier protein] => But-2-enoyl-[acyl-carrier protein]. (3R)-3-Hydroxybutanoyl-[acyl-carrier protein] <=> But-2-enoyl-[acyl-carrier protein] + H2O (R04428, EC 2.3.1.85, 4.2.1.-). Catalysed by fatty acid synthase, animal type: 113055967, 113064170, 113111640; 3-hydroxyacyl-thioester dehydratase, animal type: 113039537.
4) But-2-enoyl-[acyl-carrier protein] => Butyryl-[acp]. Butyryl-[acp] + NADP+ <=> But-2-enoyl-[acyl-carrier protein] + NADPH + H+ (R04430, EC 2.3.1.85, 1.3.1.-). Catalysed by fatty acid synthase, animal type: 113055967, 113064170, 113111640; mitochondrial enoyl-[acyl-carrier protein] reductase / trans-2-enoyl-CoA reductase: mecr (113059816), 113063450.
5) Butyryl-[acp] + Malonyl-[acyl-carrier protein] => 3-Oxohexanoyl-[acp]. Butyryl-[acp] + Malonyl-[acyl-carrier protein] <=> 3-Oxohexanoyl-[acp] + CO2 + Acyl-carrier protein (R04952, EC 2.3.1.179, 2.3.1.85). Catalysed by fatty acid synthase, animal type: 113055967, 113064170, 113111640; 3-oxoacyl-[acyl-carrier-protein] synthase II: 113062578, 113119613, 113119827.
6) 3-Oxohexanoyl-[acp] => (3R)-3-Hydroxyhexanoyl-[acyl-carrier protein]. (3R)-3-Hydroxyhexanoyl-[acyl-carrier protein] + NADP+ <=> 3-Oxohexanoyl-[acp] + NADPH + H+ (R04953, EC 2.3.1.85, 1.1.1.-). Catalysed by fatty acid synthase, animal type: 113055967, 113064170, 113111640; carbonyl reductase 4 / 3-oxoacyl-[acyl-carrier protein] reductase beta subunit: cbr4.
7) (3R)-3-Hydroxyhexanoyl-[acyl-carrier protein] => trans-Hex-2-enoyl-[acp]. (3R)-3-Hydroxyhexanoyl-[acyl-carrier protein] <=> trans-Hex-2-enoyl-[acp] + H2O (R04954, EC 2.3.1.85, 4.2.1.-). Catalysed by fatty acid synthase, animal type: 113055967, 113064170, 113111640; 3-hydroxyacyl-thioester dehydratase, animal type: 113039537.
8) trans-Hex-2-enoyl-[acp] => Hexanoyl-[acp]. Hexanoyl-[acp] + NADP+ <=> trans-Hex-2-enoyl-[acp] + NADPH + H+ (R04956, EC 2.3.1.85, 1.3.1.-). Catalysed by fatty acid synthase, animal type: 113055967, 113064170, 113111640; mitochondrial enoyl-[acyl-carrier protein] reductase / trans-2-enoyl-CoA reductase: mecr, 113063450.
9) Hexanoyl-[acp] + Malonyl-[acyl-carrier protein] => 3-Oxooctanoyl-[acp]. Hexanoyl-[acp] + Malonyl-[acyl-carrier protein] <=> 3-Oxooctanoyl-[acp] + CO2 + Acyl-carrier protein (R04957, EC 2.3.1.179, 2.3.1.85). Catalysed by fatty acid synthase, animal type: 113055967, 113064170, 113111640; 3-oxoacyl-[acyl-carrier-protein] synthase II: 113062578, 113119613, 113119827.
10) 3-Oxooctanoyl-[acp] => (3R)-3-Hydroxyoctanoyl-[acyl-carrier protein]. (3R)-3-Hydroxyoctanoyl-[acyl-carrier protein] + NADP+ <=> 3-Oxooctanoyl-[acp] + NADPH + H+ (R04536, EC 2.3.1.85, 1.1.1.-). Catalysed by fatty acid synthase, animal type: 113055967, 113064170, 113111640; carbonyl reductase 4 / 3-oxoacyl-[acyl-carrier protein] reductase beta subunit: cbr4.
11) (3R)-3-Hydroxyoctanoyl-[acyl-carrier protein] => trans-Oct-2-enoyl-[acp]. (3R)-3-Hydroxyoctanoyl-[acyl-carrier protein] <=> trans-Oct-2-enoyl-[acp] + H2O (R04537, EC 2.3.1.85, 4.2.1.-). Catalysed by fatty acid synthase, animal type: 113055967, 113064170, 113111640; 3-hydroxyacyl-thioester dehydratase, animal type: 113039537.
12) trans-Oct-2-enoyl-[acp] => Octanoyl-[acp]. Octanoyl-[acp] + NADP+ <=> trans-Oct-2-enoyl-[acp] + NADPH + H+ (R04959, EC 2.3.1.85, 1.3.1.-). Catalysed by fatty acid synthase, animal type: 113055967, 113064170, 113111640; mitochondrial enoyl-[acyl-carrier protein] reductase / trans-2-enoyl-CoA reductase: mecr, 113063450.
13) Octanoyl-[acp] + Malonyl-[acyl-carrier protein] => 3-Oxodecanoyl-[acp]. Octanoyl-[acp] + Malonyl-[acyl-carrier protein] <=> 3-Oxodecanoyl-[acp] + CO2 + Acyl-carrier protein (R04960, EC 2.3.1.179, 2.3.1.85). Catalysed by fatty acid synthase, animal type: 113055967, 113064170, 113111640; 3-oxoacyl-[acyl-carrier-protein] synthase II: 113062578, 113119613, 113119827.
14) 3-Oxodecanoyl-[acp] => (3R)-3-Hydroxydecanoyl-[acyl-carrier protein]. (3R)-3-Hydroxydecanoyl-[acyl-carrier protein] + NADP+ <=> 3-Oxodecanoyl-[acp] + NADPH (R04534, EC 2.3.1.85, 1.1.1.-). Catalysed by fatty acid synthase, animal type: 113055967, 113064170, 113111640; carbonyl reductase 4 / 3-oxoacyl-[acyl-carrier protein] reductase beta subunit: cbr4.
15) (3R)-3-Hydroxydecanoyl-[acyl-carrier protein] => trans-Dec-2-enoyl-[acp]. (3R)-3-Hydroxydecanoyl-[acyl-carrier protein] <=> trans-Dec-2-enoyl-[acp] + H2O (R04535, EC 2.3.1.85, 4.2.1.-). Catalysed by fatty acid synthase, animal type: 113055967, 113064170, 113111640; 3-hydroxyacyl-thioester dehydratase, animal type: 113039537.
16) trans-Dec-2-enoyl-[acp] => Decanoyl-[acp]. Decanoyl-[acp] + NADP+ <=> trans-Dec-2-enoyl-[acp] + NADPH + H+ (R04962, EC 2.3.1.85, 1.3.1.-). Catalysed by fatty acid synthase, animal type: 113055967, 113064170, 113111640; mitochondrial enoyl-[acyl-carrier protein] reductase / trans-2-enoyl-CoA reductase: mecr, 113063450.
17) Decanoyl-[acp] + Malonyl-[acyl-carrier protein] => 3-Oxododecanoyl-[acp]. Decanoyl-[acp] + Malonyl-[acyl-carrier protein] <=> 3-Oxododecanoyl-[acp] + CO2 + Acyl-carrier protein (R04963, EC 2.3.1.179, 2.3.1.85). Catalysed by fatty acid synthase, animal type: 113055967, 113064170, 113111640; 3-oxoacyl-[acyl-carrier-protein] synthase II: 113062578, 113119613, 113119827.
18) 3-Oxododecanoyl-[acp] => (3R)-3-Hydroxydodecanoyl-[acyl-carrier protein]. (3R)-3-Hydroxydodecanoyl-[acyl-carrier protein] + NADP+ <=> 3-Oxododecanoyl-[acp] + NADPH + H+ (R04964, EC 2.3.1.85, 1.1.1.-). Catalysed by fatty acid synthase, animal type: 113055967, 113064170, 113111640; carbonyl reductase 4 / 3-oxoacyl-[acyl-carrier protein] reductase beta subunit: cbr4.
19) (3R)-3-Hydroxydodecanoyl-[acyl-carrier protein] => trans-Dodec-2-enoyl-[acp]. (3R)-3-Hydroxydodecanoyl-[acyl-carrier protein] <=> trans-Dodec-2-enoyl-[acp] + H2O (R04965, EC 2.3.1.85, 4.2.1.-). Catalysed by fatty acid synthase, animal type: 113055967, 113064170, 113111640; 3-hydroxyacyl-thioester dehydratase, animal type: 113039537.
20) trans-Dodec-2-enoyl-[acp] => Dodecanoyl-[acyl-carrier protein]. Dodecanoyl-[acyl-carrier protein] + NADP+ <=> trans-Dodec-2-enoyl-[acp] + NADPH + H+ (R04725, EC 2.3.1.85, 1.3.1.-). Catalysed by fatty acid synthase, animal type: 113055967, 113064170, 113111640; mitochondrial enoyl-[acyl-carrier protein] reductase / trans-2-enoyl-CoA reductase: mecr, 113063450.
21) Dodecanoyl-[acyl-carrier protein] + Malonyl-[acyl-carrier protein] => 3-Oxotetradecanoyl-[acp]. Dodecanoyl-[acyl-carrier protein] + Malonyl-[acyl-carrier protein] <=> 3-Oxotetradecanoyl-[acp] + CO2 + Acyl-carrier protein (R04726, EC 2.3.1.179, 2.3.1.85). Catalysed by fatty acid synthase, animal type: 113055967, 113064170, 113111640; 3-oxoacyl-[acyl-carrier-protein] synthase II: 113062578, 113119613, 113119827.
22) 3-Oxotetradecanoyl-[acp] => (3R)-3-Hydroxytetradecanoyl-[acyl-carrier protein]. (3R)-3-Hydroxytetradecanoyl-[acyl-carrier protein] + NADP+ <=> 3-Oxotetradecanoyl-[acp] + NADPH + H+ (R04566, EC 2.3.1.85, 1.1.1.-). Catalysed by fatty acid synthase, animal type: 113055967, 113064170, 113111640; carbonyl reductase 4 / 3-oxoacyl-[acyl-carrier protein] reductase beta subunit: cbr4.
23) (3R)-3-Hydroxytetradecanoyl-[acyl-carrier protein] => trans-Tetradec-2-enoyl-[acp]. (3R)-3-Hydroxytetradecanoyl-[acyl-carrier protein] <=> trans-Tetradec-2-enoyl-[acp] + H2O (R04568, EC 2.3.1.85, 4.2.1.-). Catalysed by fatty acid synthase, animal type: 113055967, 113064170, 113111640; 3-hydroxyacyl-thioester dehydratase, animal type: 113039537.
24) trans-Tetradec-2-enoyl-[acp] => Tetradecanoyl-[acp]. Tetradecanoyl-[acp] + NADP+ <=> trans-Tetradec-2-enoyl-[acp] + NADPH + H+ (R04967, EC 2.3.1.85, 1.3.1.-). Catalysed by fatty acid synthase, animal type: 113055967, 113064170, 113111640; mitochondrial enoyl-[acyl-carrier protein] reductase / trans-2-enoyl-CoA reductase: mecr, 113063450.
25) Tetradecanoyl-[acp] + Malonyl-[acyl-carrier protein] => 3-Oxohexadecanoyl-[acp]. Tetradecanoyl-[acp] + Malonyl-[acyl-carrier protein] <=> 3-Oxohexadecanoyl-[acp] + CO2 + Acyl-carrier protein (R04968, EC 2.3.1.179, 2.3.1.85). Catalysed by fatty acid synthase, animal type: 113055967, 113064170, 113111640; 3-oxoacyl-[acyl-carrier-protein] synthase II: 113062578, 113119613, 113119827.
26) 3-Oxohexadecanoyl-[acp] => (3R)-3-Hydroxypalmitoyl-[acyl-carrier protein]. (3R)-3-Hydroxypalmitoyl-[acyl-carrier protein] + NADP+ <=> 3-Oxohexadecanoyl-[acp] + NADPH + H+ (R04543, EC 2.3.1.85, 1.1.1.-). Catalysed by fatty acid synthase, animal type: 113055967, 113064170, 113111640; carbonyl reductase 4 / 3-oxoacyl-[acyl-carrier protein] reductase beta subunit: cbr4.
27) (3R)-3-Hydroxypalmitoyl-[acyl-carrier protein] => trans-Hexadec-2-enoyl-[acp]. (3R)-3-Hydroxypalmitoyl-[acyl-carrier protein] <=> trans-Hexadec-2-enoyl-[acp] + H2O (R04544, EC 2.3.1.85, 4.2.1.-). Catalysed by fatty acid synthase, animal type: 113055967, 113064170, 113111640; 3-hydroxyacyl-thioester dehydratase, animal type: 113039537.
28) trans-Hexadec-2-enoyl-[acp] => Hexadecanoyl-[acp]. Hexadecanoyl-[acp] + NADP+ <=> trans-Hexadec-2-enoyl-[acp] + NADPH + H+ (R04970, EC 2.3.1.85, 1.3.1.-). Catalysed by fatty acid synthase, animal type: 113055967, 113064170, 113111640; mitochondrial enoyl-[acyl-carrier protein] reductase / trans-2-enoyl-CoA reductase: mecr, 113063450.

## beta-Oxidation (module M00087, complete in this genome)
1) Palmitoyl-CoA => trans-Hexadec-2-enoyl-CoA. Palmitoyl-CoA + FAD <=> trans-Hexadec-2-enoyl-CoA + FADH2 (R01279, EC 1.3.3.6, 1.3.8.7, 1.3.8.8, 1.3.8.9). Catalysed by acyl-CoA oxidase: acox1 (113050726), acox3 (113106599); acyl-CoA dehydrogenase: acadm (113045937), 113117377; long-chain-acyl-CoA dehydrogenase: 113061868, acadl (113118574); very long chain acyl-CoA dehydrogenase: 113052224, 113105619.
2) trans-Hexadec-2-enoyl-CoA <=> (S)-3-Hydroxyhexadecanoyl-CoA. (S)-3-Hydroxyhexadecanoyl-CoA <=> trans-Hexadec-2-enoyl-CoA + H2O (R04738, EC 4.2.1.17). Catalysed by enoyl-CoA hydratase: echs1 (113056990), 113112716; enoyl-CoA hydratase / 3-hydroxyacyl-CoA dehydrogenase / 3,2-trans-enoyl-CoA isomerase: ehhadh (113108839); enoyl-CoA hydratase / long-chain 3-hydroxyacyl-CoA dehydrogenase: 113060497, hadhaa (113075076), hadhab (113117304).
3) (S)-3-Hydroxyhexadecanoyl-CoA <=> 3-Oxopalmitoyl-CoA. (S)-3-Hydroxyhexadecanoyl-CoA + NAD+ <=> 3-Oxopalmitoyl-CoA + NADH + H+ (R04737, EC 1.1.1.211, 1.1.1.35). Catalysed by 3-hydroxyacyl-CoA dehydrogenase: 113044021, 113044057; enoyl-CoA hydratase / 3-hydroxyacyl-CoA dehydrogenase / 3,2-trans-enoyl-CoA isomerase: ehhadh; enoyl-CoA hydratase / long-chain 3-hydroxyacyl-CoA dehydrogenase: 113060497, hadhaa, hadhab.
4) 3-Oxopalmitoyl-CoA <=> Tetradecanoyl-CoA + Acetyl-CoA. Tetradecanoyl-CoA + Acetyl-CoA <=> CoA + 3-Oxopalmitoyl-CoA (R03991, EC 2.3.1.16). Catalysed by acetyl-CoA acyltransferase 2: acaa2 (113106963); acetyl-CoA acyltransferase: 113075079, 113120633, 113120669; acetyl-CoA acyltransferase 1: acaa1 (113066299).
5) Tetradecanoyl-CoA => trans-Tetradec-2-enoyl-CoA. Tetradecanoyl-CoA + FAD <=> trans-Tetradec-2-enoyl-CoA + FADH2 (R03990, EC 1.3.3.6, 1.3.8.7, 1.3.8.8, 1.3.8.9). Catalysed by acyl-CoA oxidase: acox1, acox3; acyl-CoA dehydrogenase: acadm, 113117377; long-chain-acyl-CoA dehydrogenase: 113061868, acadl; very long chain acyl-CoA dehydrogenase: 113052224, 113105619.
6) trans-Tetradec-2-enoyl-CoA <=> (S)-3-Hydroxytetradecanoyl-CoA. (S)-3-Hydroxytetradecanoyl-CoA <=> trans-Tetradec-2-enoyl-CoA + H2O (R04740, EC 4.2.1.17). Catalysed by enoyl-CoA hydratase: echs1, 113112716; enoyl-CoA hydratase / 3-hydroxyacyl-CoA dehydrogenase / 3,2-trans-enoyl-CoA isomerase: ehhadh; enoyl-CoA hydratase / long-chain 3-hydroxyacyl-CoA dehydrogenase: 113060497, hadhaa, hadhab.
7) (S)-3-Hydroxytetradecanoyl-CoA <=> 3-Oxotetradecanoyl-CoA. (S)-3-Hydroxytetradecanoyl-CoA + NAD+ <=> 3-Oxotetradecanoyl-CoA + NADH (R04739, EC 1.1.1.211, 1.1.1.35). Catalysed by 3-hydroxyacyl-CoA dehydrogenase: 113044021, 113044057; enoyl-CoA hydratase / 3-hydroxyacyl-CoA dehydrogenase / 3,2-trans-enoyl-CoA isomerase: ehhadh; enoyl-CoA hydratase / long-chain 3-hydroxyacyl-CoA dehydrogenase: 113060497, hadhaa, hadhab.
8) 3-Oxotetradecanoyl-CoA <=> Lauroyl-CoA + Acetyl-CoA. Lauroyl-CoA + Acetyl-CoA <=> CoA + 3-Oxotetradecanoyl-CoA (R03858, EC 2.3.1.16). Catalysed by acetyl-CoA acyltransferase 2: acaa2; acetyl-CoA acyltransferase: 113075079, 113120633, 113120669; acetyl-CoA acyltransferase 1: acaa1.
9) Lauroyl-CoA => 2-trans-Dodecenoyl-CoA. Lauroyl-CoA + FAD <=> 2-trans-Dodecenoyl-CoA + FADH2 (R03857, EC 1.3.3.6, 1.3.8.7, 1.3.8.8). Catalysed by acyl-CoA oxidase: acox1, acox3; acyl-CoA dehydrogenase: acadm, 113117377; long-chain-acyl-CoA dehydrogenase: 113061868, acadl.
10) 2-trans-Dodecenoyl-CoA <=> (S)-3-Hydroxydodecanoyl-CoA. (S)-3-Hydroxydodecanoyl-CoA <=> 2-trans-Dodecenoyl-CoA + H2O (R04170, EC 4.2.1.17). Catalysed by enoyl-CoA hydratase: echs1, 113112716; enoyl-CoA hydratase / 3-hydroxyacyl-CoA dehydrogenase / 3,2-trans-enoyl-CoA isomerase: ehhadh; enoyl-CoA hydratase / long-chain 3-hydroxyacyl-CoA dehydrogenase: 113060497, hadhaa, hadhab.
11) (S)-3-Hydroxydodecanoyl-CoA <=> 3-Oxododecanoyl-CoA. (S)-3-Hydroxydodecanoyl-CoA + NAD+ <=> 3-Oxododecanoyl-CoA + NADH + H+ (R04741, EC 1.1.1.211, 1.1.1.35). Catalysed by 3-hydroxyacyl-CoA dehydrogenase: 113044021, 113044057; enoyl-CoA hydratase / 3-hydroxyacyl-CoA dehydrogenase / 3,2-trans-enoyl-CoA isomerase: ehhadh; enoyl-CoA hydratase / long-chain 3-hydroxyacyl-CoA dehydrogenase: 113060497, hadhaa, hadhab.
12) 3-Oxododecanoyl-CoA <=> Decanoyl-CoA + Acetyl-CoA. Decanoyl-CoA + Acetyl-CoA <=> CoA + 3-Oxododecanoyl-CoA (R04742, EC 2.3.1.16). Catalysed by acetyl-CoA acyltransferase 2: acaa2; acetyl-CoA acyltransferase: 113075079, 113120633, 113120669; acetyl-CoA acyltransferase 1: acaa1.
13) Decanoyl-CoA => trans-Dec-2-enoyl-CoA. Decanoyl-CoA + FAD <=> trans-Dec-2-enoyl-CoA + FADH2 (R04754, EC 1.3.3.6, 1.3.8.7, 1.3.8.8). Catalysed by acyl-CoA oxidase: acox1, acox3; acyl-CoA dehydrogenase: acadm, 113117377; long-chain-acyl-CoA dehydrogenase: 113061868, acadl.
14) trans-Dec-2-enoyl-CoA <=> (S)-Hydroxydecanoyl-CoA. (S)-Hydroxydecanoyl-CoA <=> trans-Dec-2-enoyl-CoA + H2O (R04744, EC 4.2.1.17). Catalysed by enoyl-CoA hydratase: echs1, 113112716; enoyl-CoA hydratase / 3-hydroxyacyl-CoA dehydrogenase / 3,2-trans-enoyl-CoA isomerase: ehhadh; enoyl-CoA hydratase / long-chain 3-hydroxyacyl-CoA dehydrogenase: 113060497, hadhaa, hadhab.
15) (S)-Hydroxydecanoyl-CoA <=> 3-Oxodecanoyl-CoA. (S)-Hydroxydecanoyl-CoA + NAD+ <=> 3-Oxodecanoyl-CoA + NADH + H+ (R04743, EC 1.1.1.211, 1.1.1.35). Catalysed by 3-hydroxyacyl-CoA dehydrogenase: 113044021, 113044057; enoyl-CoA hydratase / 3-hydroxyacyl-CoA dehydrogenase / 3,2-trans-enoyl-CoA isomerase: ehhadh; enoyl-CoA hydratase / long-chain 3-hydroxyacyl-CoA dehydrogenase: 113060497, hadhaa, hadhab.
16) 3-Oxodecanoyl-CoA <=> Octanoyl-CoA + Acetyl-CoA. Octanoyl-CoA + Acetyl-CoA <=> CoA + 3-Oxodecanoyl-CoA (R03778, EC 2.3.1.16). Catalysed by acetyl-CoA acyltransferase 2: acaa2; acetyl-CoA acyltransferase: 113075079, 113120633, 113120669; acetyl-CoA acyltransferase 1: acaa1.
17) Octanoyl-CoA => trans-Oct-2-enoyl-CoA. Octanoyl-CoA + FAD <=> trans-Oct-2-enoyl-CoA + FADH2 (R03777, EC 1.3.3.6, 1.3.8.7, 1.3.8.8). Catalysed by acyl-CoA oxidase: acox1, acox3; acyl-CoA dehydrogenase: acadm, 113117377; long-chain-acyl-CoA dehydrogenase: 113061868, acadl.
18) trans-Oct-2-enoyl-CoA <=> (S)-3-Hydroxyoctanoyl-CoA. (S)-3-Hydroxyoctanoyl-CoA <=> trans-Oct-2-enoyl-CoA + H2O (R04746, EC 4.2.1.17). Catalysed by enoyl-CoA hydratase: echs1, 113112716; enoyl-CoA hydratase / 3-hydroxyacyl-CoA dehydrogenase / 3,2-trans-enoyl-CoA isomerase: ehhadh; enoyl-CoA hydratase / long-chain 3-hydroxyacyl-CoA dehydrogenase: 113060497, hadhaa, hadhab.
19) (S)-3-Hydroxyoctanoyl-CoA <=> 3-Oxooctanoyl-CoA. (S)-3-Hydroxyoctanoyl-CoA + NAD+ <=> 3-Oxooctanoyl-CoA + NADH + H+ (R04745, EC 1.1.1.211, 1.1.1.35). Catalysed by 3-hydroxyacyl-CoA dehydrogenase: 113044021, 113044057; enoyl-CoA hydratase / 3-hydroxyacyl-CoA dehydrogenase / 3,2-trans-enoyl-CoA isomerase: ehhadh; enoyl-CoA hydratase / long-chain 3-hydroxyacyl-CoA dehydrogenase: 113060497, hadhaa, hadhab.
20) 3-Oxooctanoyl-CoA <=> Hexanoyl-CoA + Acetyl-CoA. Hexanoyl-CoA + Acetyl-CoA <=> CoA + 3-Oxooctanoyl-CoA (R04747, EC 2.3.1.16). Catalysed by acetyl-CoA acyltransferase 2: acaa2; acetyl-CoA acyltransferase: 113075079, 113120633, 113120669; acetyl-CoA acyltransferase 1: acaa1.
21) Hexanoyl-CoA => trans-Hex-2-enoyl-CoA. Hexanoyl-CoA + FAD <=> trans-Hex-2-enoyl-CoA + FADH2 (R04751, EC 1.3.3.6, 1.3.8.1, 1.3.8.5, 1.3.8.7, 1.3.8.8). Catalysed by acyl-CoA oxidase: acox1, acox3; butyryl-CoA dehydrogenase: acads (113110292); acyl-CoA dehydrogenase: acadm, 113117377; long-chain-acyl-CoA dehydrogenase: 113061868, acadl; short-chain 2-methylacyl-CoA dehydrogenase: 113055802, 113055901.
22) trans-Hex-2-enoyl-CoA <=> (S)-Hydroxyhexanoyl-CoA. (S)-Hydroxyhexanoyl-CoA <=> trans-Hex-2-enoyl-CoA + H2O (R04749, EC 4.2.1.17). Catalysed by enoyl-CoA hydratase: echs1, 113112716; enoyl-CoA hydratase / 3-hydroxyacyl-CoA dehydrogenase / 3,2-trans-enoyl-CoA isomerase: ehhadh; enoyl-CoA hydratase / long-chain 3-hydroxyacyl-CoA dehydrogenase: 113060497, hadhaa, hadhab.
23) (S)-Hydroxyhexanoyl-CoA <=> 3-Oxohexanoyl-CoA. (S)-Hydroxyhexanoyl-CoA + NAD+ <=> 3-Oxohexanoyl-CoA + NADH + H+ (R04748, EC 1.1.1.211, 1.1.1.35). Catalysed by 3-hydroxyacyl-CoA dehydrogenase: 113044021, 113044057; enoyl-CoA hydratase / 3-hydroxyacyl-CoA dehydrogenase / 3,2-trans-enoyl-CoA isomerase: ehhadh; enoyl-CoA hydratase / long-chain 3-hydroxyacyl-CoA dehydrogenase: 113060497, hadhaa, hadhab.
24) 3-Oxohexanoyl-CoA <=> Butanoyl-CoA + Acetyl-CoA. Acetyl-CoA + Butanoyl-CoA <=> CoA + 3-Oxohexanoyl-CoA (R01177, EC 2.3.1.16, 2.3.1.9). Catalysed by acetyl-CoA C-acetyltransferase: 113054509, 113062791, 113069601, 113110014, acat2 (113120792); acetyl-CoA acyltransferase 2: acaa2; acetyl-CoA acyltransferase: 113075079, 113120633, 113120669; acetyl-CoA acyltransferase 1: acaa1.
25) Butanoyl-CoA <=> Crotonoyl-CoA. Butanoyl-CoA + FAD <=> FADH2 + Crotonoyl-CoA (R01175, EC 1.3.3.6, 1.3.8.1, 1.3.8.7). Catalysed by acyl-CoA oxidase: acox1, acox3; butyryl-CoA dehydrogenase: acads; acyl-CoA dehydrogenase: acadm, 113117377; short-chain 2-methylacyl-CoA dehydrogenase: 113055802, 113055901.
